Gut microbiome atlas model msp_0839: Alanine, aspartate and glutamate metabolism
Organism: [Clostridium] sp. CAG:964 (metagenomic species pangenome msp_0839)
14 reactions.
The model file names no subsystems; reactions are grouped by the subsystem or pathway that their identifiers have in BiGG, VMH, KEGG or MetaCyc, so a group may be only a fragment of its pathway.

1. 2-Oxoglutaramate amidohydrolase (rxn00200), EC 3.5.1.3
   H2O + 2-Oxoglutaramate => NH3 + 2-Oxoglutarate  (cytosol)

2. L-Glutamate:NADP+ oxidoreductase (transaminating) (rxn00085), EC 1.4.1.13
   NADPH + 2-Oxoglutarate + L-Glutamine + H+ => NADP + 2 L-Glutamate  (cytosol)

3. L-Glutamate:ammonia ligase (ADP-forming) (rxn00187), EC 6.3.1.2
   ATP + NH3 + L-Glutamate => ADP + Phosphate + L-Glutamine + H+  (cytosol)

4. L-Glutamine amidohydrolase (rxn00189), EC 3.5.1.2, 3.5.1.38, 6.3.5.5
   H2O + L-Glutamine => NH3 + L-Glutamate  (cytosol)

5. L-Alanine:2-oxoglutarate aminotransferase (rxn00191), EC 2.6.1.2
   2-Oxoglutarate + L-Alanine <=> Pyruvate + L-Glutamate  (cytosol)

6. 4-Aminobutanoate:2-oxoglutarate aminotransferase (rxn01204), EC 2.6.1.19
   2-Oxoglutarate + GABA <=> L-Glutamate + 4-Oxobutanoate  (cytosol)

7. L-aspartate:L-glutamine amido-ligase (AMP-forming) (rxn00416), EC 6.3.5.4
   H2O + ATP + L-Aspartate + L-Glutamine => PPi + AMP + L-Glutamate + L-Asparagine  (cytosol)

8. L-Asparagine amidohydrolase (rxn00342), EC 3.5.1.1, 3.5.1.38
   H2O + L-Asparagine => NH3 + L-Aspartate  (cytosol)

9. L-Aspartic acid:oxygen oxidoreductase (deaminating) (rxn00262), EC 1.4.3.2, 1.4.3.16
   H2O + O2 + L-Aspartate => NH3 + H2O2 + Oxaloacetate  (cytosol)

10. L-Citrulline:L-aspartate ligase (AMP-forming) (rxn01434), EC 6.3.4.5
   ATP + L-Aspartate + Citrulline <=> PPi + AMP + L-Argininosuccinate  (cytosol)

11. N-(L-Argininosuccinate) arginie-lyase (rxn00802), EC 4.3.2.1
   L-Argininosuccinate => L-Arginine + Fumarate  (cytosol)

12. L-Glutamine:D-fructose-6-phosphate aminotransferase (hexose (rxn00555), EC 2.6.1.16
   L-Glutamine + D-fructose-6-phosphate => L-Glutamate + D-Glucosamine phosphate  (cytosol)

13. L-Glutamate:NADP+ oxidoreductase (deaminating) (rxn00184), EC 1.4.1.3, 1.4.1.4
   NADPH + NH3 + 2-Oxoglutarate + H+ => H2O + NADP + L-Glutamate  (cytosol)

14. 2-Oxosuccinamate amidohydrolase (rxn00254), EC 3.5.1.3
   H2O + 2-Oxosuccinamate => NH3 + Oxaloacetate  (cytosol)